Pathway: Metabolic pathways - Sphingomonas sanxanigenens (part 7 of 9)
KEGG pathway ssan01100
Organism: Sphingomonas sanxanigenens (Prokaryotes > Bacteria > Alphaproteobacteria > Sphingomonas)
Genes are placed on KEGG's reference pathway by orthology. The organism may not use every step.

Further reactions
- 2-Methylpropanoyl-CoA <=> [Dihydrolipoyllysine-residue (2-methylpropanoyl)transferase] S-(2-methylpropanoyl)dihydrolipoyllysine. 2-Methylpropanoyl-CoA + Enzyme N6-(dihydrolipoyl)lysine <=> CoA + [Dihydrolipoyllysine-residue (2-methylpropanoyl)transferase] S-(2-methylpropanoyl)dihydrolipoyllysine (R02662, EC 2.3.1.168). Catalysed by 2-oxoisovalerate dehydrogenase E2 component (dihydrolipoyl transacylase): NX02_27210.
- (9Z,12Z,15Z)-Octadecatrienoic acid <=> Phosphatidylcholine. Phosphatidylcholine + H2O <=> 1-Acyl-sn-glycero-3-phosphocholine + (9Z,12Z,15Z)-Octadecatrienoic acid (R07859, EC 3.1.1.4). Catalysed by phospholipase A1/A2: NX02_02280, NX02_02710, NX02_09160, NX02_14235, NX02_20870.
- (9Z,12Z,15Z)-Octadecatrienoic acid <=> Phosphatidylcholine. Phosphatidylcholine + H2O <=> 2-Acyl-sn-glycero-3-phosphocholine + (9Z,12Z,15Z)-Octadecatrienoic acid (R07860, EC 3.1.1.32). Catalysed by phospholipase A1/A2: NX02_02280, NX02_02710, NX02_09160, NX02_14235, NX02_20870.
- Phenylpyruvate <=> 2-Hydroxyphenylacetate. Phenylpyruvate + Oxygen <=> 2-Hydroxyphenylacetate + CO2 (R01372, EC 1.13.11.27). Catalysed by 4-hydroxyphenylpyruvate dioxygenase: NX02_25200.
- 2,5-Dihydroxybenzoate <=> Maleylpyruvate. 2,5-Dihydroxybenzoate + Oxygen <=> Maleylpyruvate (R02656, EC 1.13.11.4). Catalysed by gentisate 1,2-dioxygenase: NX02_06220, NX02_11395.
- 3-Fumarylpyruvate <=> Fumarate + Pyruvate. 3-Fumarylpyruvate + H2O <=> Fumarate + Pyruvate (R01085, EC 3.7.1.20). Catalysed by fumarylpyruvate hydrolase: NX02_06225.
- L-Phenylalanine <=> L-Tyrosine. Tetrahydrobiopterin + L-Phenylalanine + Oxygen <=> Dihydrobiopterin + L-Tyrosine + H2O (R01795, EC 1.14.16.1). Catalysed by phenylalanine-4-hydroxylase: NX02_24435.
- Mandelonitrile <=> Prunasin. Prunasin + H2O <=> Mandelonitrile + D-Glucose (R02558, EC 3.2.1.21). Catalysed by beta-glucosidase: NX02_01225, NX02_01230, NX02_06245, NX02_17245, NX02_18250, NX02_26545, NX02_28705; beta-glucosidase: NX02_18045.
- Prunasin <=> Amygdalin. Prunasin + D-Glucose <=> Amygdalin + H2O (R02985, EC 3.2.1.21). Catalysed by beta-glucosidase: NX02_01225, NX02_01230, NX02_06245, NX02_17245, NX02_18250, NX02_26545, NX02_28705; beta-glucosidase: NX02_18045.
- Isoquercitrin <=> Rutin. Rutin + H2O <=> Isoquercitrin + beta-L-Rhamnose (R13063, EC 3.2.1.40). Catalysed by alpha-L-rhamnosidase: NX02_08680.
- Quercetin <=> Isoquercitrin. Isoquercitrin + H2O <=> Quercetin + beta-D-Glucose (R13065, EC 3.2.1.21). Catalysed by beta-glucosidase: NX02_01225, NX02_01230, NX02_06245, NX02_17245, NX02_18250, NX02_26545, NX02_28705; beta-glucosidase: NX02_18045.
- Feruloyl-CoA <=> 4-Hydroxy-3-methoxyphenyl-beta-hydroxypropanoyl-CoA. Feruloyl-CoA + H2O <=> 4-Hydroxy-3-methoxyphenyl-beta-hydroxypropanoyl-CoA (R05772, EC 4.1.2.61). Catalysed by feruloyl-CoA hydratase/lyase: NX02_02990.
- 4-Hydroxy-3-methoxyphenyl-beta-hydroxypropanoyl-CoA <=> 4-Hydroxy-3-methoxy-benzaldehyde. 4-Hydroxy-3-methoxyphenyl-beta-hydroxypropanoyl-CoA <=> 4-Hydroxy-3-methoxy-benzaldehyde + Acetyl-CoA (R05773, EC 4.1.2.61). Catalysed by feruloyl-CoA hydratase/lyase: NX02_02990.
- Itaconate <=> Itaconyl-CoA. ATP + Itaconate + CoA <=> ADP + Orthophosphate + Itaconyl-CoA (R02404, EC 6.2.1.5). Catalysed by succinyl-CoA synthetase alpha subunit: NX02_16535; succinyl-CoA synthetase beta subunit: sucC.
- Itaconate <=> Itaconyl-CoA. Succinyl-CoA + Itaconate <=> Succinate + Itaconyl-CoA (R02407, EC 2.8.3.-). Catalysed by itaconate CoA-transferase: NX02_01835.
- GTP <=> GMP. GTP + H2O <=> GMP + Diphosphate (R00426, EC 3.6.1.9). Catalysed by nucleoside triphosphate diphosphatase: NX02_11070.
- GTP <=> Guanosine 3'-diphosphate 5'-triphosphate. ATP + GTP <=> AMP + Guanosine 3'-diphosphate 5'-triphosphate (R00429, EC 2.7.6.5). Catalysed by GTP diphosphokinase / guanosine-3',5'-bis(diphosphate) 3'-diphosphatase: NX02_25160.
- Guanosine 3'-diphosphate 5'-triphosphate <=> Guanosine 3',5'-bis(diphosphate). Guanosine 3'-diphosphate 5'-triphosphate + H2O <=> Guanosine 3',5'-bis(diphosphate) + Orthophosphate (R03409, EC 3.6.1.11, 3.6.1.40). Catalysed by exopolyphosphatase / guanosine-5'-triphosphate,3'-diphosphate pyrophosphatase: NX02_11720, NX02_26225.
- Guanosine 3',5'-bis(diphosphate) <=> GDP. Guanosine 3',5'-bis(diphosphate) + H2O <=> GDP + Diphosphate (R00336, EC 3.1.7.2). Catalysed by GTP diphosphokinase / guanosine-3',5'-bis(diphosphate) 3'-diphosphatase: NX02_25160.
- GDP <=> GTP. GTP + Pyruvate <=> GDP + Phosphoenolpyruvate (R00430, EC 2.7.1.40). Catalysed by pyruvate kinase: NX02_29095.
- GTP <=> 3',5'-Cyclic GMP. GTP <=> 3',5'-Cyclic GMP + Diphosphate (R00434, EC 4.6.1.1). Catalysed by adenylate cyclase: NX02_14155, NX02_18145, NX02_23205.
- dGTP <=> dGMP. dGTP + H2O <=> dGMP + Diphosphate (R01855, EC 3.6.1.-). Catalysed by XTP/dITP diphosphohydrolase: NX02_11090.
- dGTP <=> Deoxyguanosine. dGTP + H2O <=> Deoxyguanosine + Triphosphate (R01856, EC 3.1.5.1). Catalysed by dGTPase: NX02_00780.
- Dihydrofolate <=> Folate. Dihydrofolate + NAD+ <=> Folate + NADH + H+ (R02235, EC 1.5.1.3). Catalysed by dihydrofolate reductase: NX02_22430.
- Folate <=> Tetrahydrofolate. Tetrahydrofolate + 2 NAD+ <=> Folate + 2 NADH + 2 H+ (R00937, EC 1.5.1.3). Catalysed by dihydrofolate reductase: NX02_22430.
- Tetrahydrofolate <=> 10-Formyltetrahydrofolate. 10-Formyltetrahydrofolate + H2O <=> Formate + Tetrahydrofolate (R00944, EC 3.5.1.10). Catalysed by formyltetrahydrofolate deformylase: NX02_15645.
- Folinic acid <=> 5,10-Methenyltetrahydrofolate. ATP + Folinic acid + H+ <=> ADP + Orthophosphate + 5,10-Methenyltetrahydrofolate (R02301, EC 6.3.3.2). Catalysed by 5-formyltetrahydrofolate cyclo-ligase: NX02_24020.
- Tetrahydrofolate <=> 10-Formyltetrahydrofolate. L-Methionyl-tRNA + 10-Formyltetrahydrofolate <=> Tetrahydrofolate + N-Formylmethionyl-tRNA (R03940, EC 2.1.2.9). Catalysed by methionyl-tRNA formyltransferase: NX02_10575.
- Tetrahydrofolate <=> 5,10-Methenyltetrahydrofolate. 5'-Phosphoribosylglycinamide + 5,10-Methenyltetrahydrofolate + H2O <=> 5'-Phosphoribosyl-N-formylglycinamide + Tetrahydrofolate (R04326, EC 2.1.2.2). Catalysed by phosphoribosylglycinamide formyltransferase 1: NX02_14290.
- Folate <=> Tetrahydrofolate. Tetrahydrofolate + 2 NADP+ <=> Folate + 2 NADPH + 2 H+ (R00940, EC 1.5.1.3). Catalysed by dihydrofolate reductase: NX02_22430.
- Dihydrofolate <=> Folate. Dihydrofolate + NADP+ <=> Folate + NADPH + H+ (R02236, EC 1.5.1.3). Catalysed by dihydrofolate reductase: NX02_22430.
- Thiosulfate <=> Sulfite. Thiosulfate + Cyanide ion <=> Sulfite + Thiocyanate (R01931, EC 2.8.1.1). Catalysed by thiosulfate/3-mercaptopyruvate sulfurtransferase: NX02_14025.
- AMP <=> Adenine. AMP + H2O <=> Adenine + D-Ribose 5-phosphate (R00182, EC 3.2.2.4). Catalysed by AMP nucleosidase: NX02_12965.
- Adenosine <=> Adenine. Adenosine + Orthophosphate <=> Adenine + alpha-D-Ribose 1-phosphate (R01561, EC 2.4.2.1). Catalysed by purine-nucleoside/S-methyl-5'-thioadenosine phosphorylase / adenosine deaminase: NX02_26160.
- AMP <=> Adenine. AMP + Diphosphate <=> Adenine + 5-Phospho-alpha-D-ribose 1-diphosphate (R00190, EC 2.4.2.7). Catalysed by adenine phosphoribosyltransferase: NX02_00420.
- ATP <=> AMP. ATP + H2O <=> AMP + Diphosphate (R00087, EC 3.6.1.9). Catalysed by nucleoside triphosphate diphosphatase: NX02_11070.
- ATP <=> 3',5'-Cyclic AMP. ATP <=> 3',5'-Cyclic AMP + Diphosphate (R00089, EC 4.6.1.1). Catalysed by adenylate cyclase: NX02_14155, NX02_18145, NX02_23205.
- 3',5'-Cyclic AMP <=> AMP. 3',5'-Cyclic AMP + H2O <=> AMP (R00191, EC 3.1.4.53). Catalysed by 3',5'-cyclic-AMP phosphodiesterase: NX02_11005.
- dATP <=> dADP. dATP + Pyruvate <=> dADP + Phosphoenolpyruvate (R01138, EC 2.7.1.40). Catalysed by pyruvate kinase: NX02_29095.
- dADP <=> dAMP. ATP + dAMP <=> ADP + dADP (R01547, EC 2.7.4.3). Catalysed by adenylate kinase: NX02_20350.
- Methanesulfonic acid <=> Sulfite. Methanesulfonic acid + Reduced FMN + Oxygen <=> FMN + Sulfite + H2O + Formaldehyde (R10206, EC 1.14.14.34, 1.14.14.5). Catalysed by FMN reductase: NX02_17240, NX02_20985.
- L-Methionine <=> Methanethiol. L-Methionine + H2O <=> Methanethiol + Ammonia + 2-Oxobutanoate (R00654, EC 4.4.1.11). Catalysed by methionine-gamma-lyase: NX02_26165.
- L-Methionine <=> L-Methionine S-oxide. L-Methionine + Thioredoxin disulfide + H2O <=> L-Methionine S-oxide + Thioredoxin (R02025, EC 1.8.4.14). Catalysed by L-methionine (R)-S-oxide reductase: NX02_20535.
- Cob(I)yrinate a,c diamide <=> Adenosyl cobyrinate a,c diamide. Cob(I)yrinate a,c diamide + ATP <=> Adenosyl cobyrinate a,c diamide + Triphosphate (R05220, EC 2.5.1.17). Catalysed by cob(I)alamin adenosyltransferase: NX02_16480; cob(I)alamin adenosyltransferase: NX02_08220.
- Phytyl diphosphate <=> Geranylgeranyl diphosphate. Geranylgeranyl diphosphate + 3 H+ + 3 NADPH <=> Phytyl diphosphate + 3 NADP+ (R02063, EC 1.3.1.83). Catalysed by geranylgeranyl diphosphate/geranylgeranyl-bacteriochlorophyllide a reductase: NX02_18305.
- 1-(5'-Phosphoribosyl)-5-amino-4-imidazolecarboxamide <=> 5-Amino-4-imidazolecarboxyamide. 1-(5'-Phosphoribosyl)-5-amino-4-imidazolecarboxamide + Diphosphate <=> 5-Amino-4-imidazolecarboxyamide + 5-Phospho-alpha-D-ribose 1-diphosphate (R04378, EC 2.4.2.7). Catalysed by adenine phosphoribosyltransferase: NX02_00420.
- Hypoxanthine <=> Adenine. Adenine + H2O <=> Hypoxanthine + Ammonia (R01244, EC 3.5.4.2). Catalysed by adenine deaminase: NX02_25950.
- all-trans-Neurosporene <=> Chloroxanthin. all-trans-Neurosporene + H2O <=> Chloroxanthin (R07532, EC 4.2.1.131). Catalysed by carotenoid 1,2-hydratase: NX02_18470.
- Chloroxanthin <=> 3,4-Dihydrospheroidene. Chloroxanthin + S-Adenosyl-L-methionine <=> 3,4-Dihydrospheroidene + S-Adenosyl-L-homocysteine (R07533, EC 2.1.1.210). Catalysed by demethylspheroidene O-methyltransferase: NX02_18460.
- Chloroxanthin <=> Demethylspheroidene (R07534, EC 1.3.99.27). Catalysed by 1-hydroxycarotenoid 3,4-desaturase: NX02_18465.
- Demethylspheroidene <=> Spheroidene. Demethylspheroidene + S-Adenosyl-L-methionine <=> Spheroidene + S-Adenosyl-L-homocysteine (R07535, EC 2.1.1.210). Catalysed by demethylspheroidene O-methyltransferase: NX02_18460.
- Spheroidene <=> Hydroxyspheroidene. Spheroidene + H2O <=> Hydroxyspheroidene (R07536, EC 4.2.1.131). Catalysed by carotenoid 1,2-hydratase: NX02_18470.
- Spheroidenone <=> Hydroxyspheroidenone. Spheroidenone + H2O <=> Hydroxyspheroidenone (R07539, EC 4.2.1.131). Catalysed by carotenoid 1,2-hydratase: NX02_18470.
- Dimethylallyl diphosphate <=> tRNA containing 6-isopentenyladenosine. Dimethylallyl diphosphate + tRNA adenine <=> Diphosphate + tRNA containing 6-isopentenyladenosine (R01122, EC 2.5.1.75). Catalysed by tRNA dimethylallyltransferase: NX02_05580.
- 3-Methyl-2-oxobutanoic acid <=> L-Valine. L-Valine + H2O + NAD+ <=> 3-Methyl-2-oxobutanoic acid + Ammonia + NADH + H+ (R01434, EC 1.4.1.9). Catalysed by leucine dehydrogenase: NX02_11320.
- 3-Methyl-2-oxobutanoic acid <=> [Dihydrolipoyllysine-residue (2-methylpropanoyl)transferase] S-(2-methylpropanoyl)dihydrolipoyllysine. 3-Methyl-2-oxobutanoic acid + Enzyme N6-(lipoyl)lysine <=> [Dihydrolipoyllysine-residue (2-methylpropanoyl)transferase] S-(2-methylpropanoyl)dihydrolipoyllysine + CO2 (R01701, EC 1.2.4.4). Catalysed by 2-oxoisovalerate dehydrogenase E1 component subunit alpha: NX02_27220; 2-oxoisovalerate dehydrogenase E1 component subunit beta: NX02_27215.
- 2-Oxobutanoate <=> 2-(alpha-Hydroxypropyl)thiamine diphosphate. 2-Oxobutanoate + Thiamin diphosphate <=> 2-(alpha-Hydroxypropyl)thiamine diphosphate + CO2 (R10996, EC 1.2.4.4). Catalysed by 2-oxoisovalerate dehydrogenase E1 component subunit alpha: NX02_27220; 2-oxoisovalerate dehydrogenase E1 component subunit beta: NX02_27215.
- 2-(alpha-Hydroxypropyl)thiamine diphosphate <=> Enzyme N6-(S-propyldihydrolipoyl)lysine. 2-(alpha-Hydroxypropyl)thiamine diphosphate + Enzyme N6-(lipoyl)lysine <=> Enzyme N6-(S-propyldihydrolipoyl)lysine + Thiamin diphosphate (R10997, EC 1.2.4.4). Catalysed by 2-oxoisovalerate dehydrogenase E1 component subunit alpha: NX02_27220; 2-oxoisovalerate dehydrogenase E1 component subunit beta: NX02_27215.
- (S)-3-Methyl-2-oxopentanoic acid <=> L-Isoleucine. L-Isoleucine + NAD+ + H2O <=> (S)-3-Methyl-2-oxopentanoic acid + Ammonia + NADH + H+ (R02196, EC 1.4.1.9). Catalysed by leucine dehydrogenase: NX02_11320.
- (S)-3-Methyl-2-oxopentanoic acid <=> [Dihydrolipoyllysine-residue (2-methylpropanoyl)transferase] S-(2-methylbutanoyl)dihydrolipoyllysine. (S)-3-Methyl-2-oxopentanoic acid + Enzyme N6-(lipoyl)lysine <=> [Dihydrolipoyllysine-residue (2-methylpropanoyl)transferase] S-(2-methylbutanoyl)dihydrolipoyllysine + CO2 (R04225, EC 1.2.4.4). Catalysed by 2-oxoisovalerate dehydrogenase E1 component subunit alpha: NX02_27220; 2-oxoisovalerate dehydrogenase E1 component subunit beta: NX02_27215.
- (S)-2-Methylbutanoyl-CoA <=> [Dihydrolipoyllysine-residue (2-methylpropanoyl)transferase] S-(2-methylbutanoyl)dihydrolipoyllysine. (S)-2-Methylbutanoyl-CoA + Enzyme N6-(dihydrolipoyl)lysine <=> CoA + [Dihydrolipoyllysine-residue (2-methylpropanoyl)transferase] S-(2-methylbutanoyl)dihydrolipoyllysine (R03174, EC 2.3.1.168). Catalysed by 2-oxoisovalerate dehydrogenase E2 component (dihydrolipoyl transacylase): NX02_27210.
- alpha-D-Glucose <=> D-Fructose (R00878, EC 5.3.1.5). Catalysed by xylose isomerase: NX02_07140, NX02_20215.
- D-Fructose <=> D-Fructose 6-phosphate. ATP + D-Fructose <=> ADP + D-Fructose 6-phosphate (R00760, EC 2.7.1.4). Catalysed by fructokinase: NX02_07435, NX02_17305, NX02_p1595.
- D-Fructose 1-phosphate <=> Glycerone phosphate. D-Fructose 1-phosphate <=> Glycerone phosphate + D-Glyceraldehyde (R02568, EC 4.1.2.13). Catalysed by fructose-bisphosphate aldolase, class I: NX02_23850.
- D-Mannose <=> D-Mannose 6-phosphate. Protein N(pi)-phospho-L-histidine + D-Mannose <=> Protein histidine + D-Mannose 6-phosphate (R02630, EC 2.7.1.191). Catalysed by mannose PTS system EIIA component: NX02_12405.
- alpha-D-Glucose <=> beta-D-Glucose (R01602, EC 5.1.3.3). Catalysed by aldose 1-epimerase: NX02_12690.
- beta-D-Glucose <=> beta-D-Glucose 6-phosphate. ATP + beta-D-Glucose <=> ADP + beta-D-Glucose 6-phosphate (R01600, EC 2.7.1.2). Catalysed by glucokinase: NX02_03280.
- CTP <=> CMP. CTP + H2O <=> CMP + Diphosphate (R00515, EC 3.6.1.9, 3.6.1.-). Catalysed by nucleoside triphosphate diphosphatase: NX02_11070; nucleoside triphosphate pyrophosphatase: NX02_21770, NX02_25430.
- Cytidine <=> Uridine. Cytidine + H2O <=> Uridine + Ammonia (R01878, EC 3.5.4.5). Catalysed by cytidine deaminase: NX02_13470.
- Uracil <=> Cytosine. Cytosine + H2O <=> Uracil + Ammonia (R00974, EC 3.5.4.1). Catalysed by cytosine/creatinine deaminase: NX02_10335.
- CDP <=> CMP. ATP + CMP <=> ADP + CDP (R00512, EC 2.7.4.25). Catalysed by CMP/dCMP kinase: NX02_17890.
- dCTP <=> dUTP. dCTP + H2O <=> dUTP + Ammonia (R02325, EC 3.5.4.13). Catalysed by dCTP deaminase: NX02_05965.
- dUDP <=> dUMP. ATP + dUMP <=> ADP + dUDP (R02098, EC 2.7.4.9). Catalysed by dTMP kinase: NX02_11745.
- L-Serine <=> D-Serine (R00589, EC 5.1.1.10). Catalysed by amino-acid racemase: NX02_26685.
- L-Serine <=> Dehydroalanine. L-Serine <=> Dehydroalanine + H2O (R00590, EC 4.3.1.17). Catalysed by L-serine dehydratase: NX02_21195.
- L-Serine <=> 5,10-Methylenetetrahydromethanopterin. L-Serine + 5,6,7,8-Tetrahydromethanopterin <=> 5,10-Methylenetetrahydromethanopterin + Glycine + H2O (R09099, EC 2.1.2.1). Catalysed by glycine hydroxymethyltransferase: NX02_29650.
- N-Acetyl-D-glucosamine <=> N-Acetyl-alpha-D-glucosamine 1-phosphate. N-Acetyl-D-glucosamine + ATP <=> N-Acetyl-alpha-D-glucosamine 1-phosphate + ADP (R08968, EC 2.7.1.162, 2.7.1.-). Catalysed by N-acetylmuramate 1-kinase: NX02_08505.
- Chitobiose <=> N-Acetyl-D-glucosamine. Chitobiose + H2O <=> 2 N-Acetyl-D-glucosamine (R00022, EC 3.2.1.52). Catalysed by beta-N-acetylhexosaminidase: NX02_00070, NX02_06215.
- Uroporphyrinogen I <=> Coproporphyrinogen I. Uroporphyrinogen I <=> Coproporphyrinogen I + 4 CO2 (R04972, EC 4.1.1.37). Catalysed by uroporphyrinogen decarboxylase: NX02_25420.
- Protoporphyrin <=> Magnesium protoporphyrin. ATP + Protoporphyrin + Magnesium cation + H2O <=> ADP + Orthophosphate + Magnesium protoporphyrin + 2 H+ (R03877, EC 6.6.1.1). Catalysed by magnesium chelatase subunit H: NX02_18345; magnesium chelatase subunit D: NX02_18485; magnesium chelatase subunit I: NX02_18490.
- Magnesium protoporphyrin <=> Magnesium protoporphyrin monomethyl ester. S-Adenosyl-L-methionine + Magnesium protoporphyrin <=> S-Adenosyl-L-homocysteine + Magnesium protoporphyrin monomethyl ester (R04237, EC 2.1.1.11). Catalysed by magnesium-protoporphyrin O-methyltransferase: NX02_18365.
- Links NADPH + Magnesium protoporphyrin monomethyl ester and NADP+ + Divinylprotochlorophyllide. Magnesium protoporphyrin monomethyl ester + 3 NADPH + 3 H+ + 3 Oxygen <=> Divinylprotochlorophyllide + 3 NADP+ + 5 H2O (R10068, EC 1.14.13.81). Catalysed by magnesium-protoporphyrin IX monomethyl ester (oxidative) cyclase: NX02_18395.
- Chlorophyllide <=> Chlorophyll a. Chlorophyllide + Phytyl diphosphate <=> Chlorophyll a + Diphosphate (R06284, EC 2.5.1.62). Catalysed by chlorophyll/bacteriochlorophyll a synthase: NX02_18315.
- Protochlorophyllide <=> Chlorophyllide. Chlorophyllide + Oxidized ferredoxin + 2 ADP + 2 Orthophosphate <=> Protochlorophyllide + Reduced ferredoxin + 2 ATP + 2 H2O (R06282, EC 1.3.7.7). Catalysed by light-independent protochlorophyllide reductase subunit L: chlL (NX02_18360); light-independent protochlorophyllide reductase subunit N: NX02_18335; light-independent protochlorophyllide reductase subunit B: NX02_18340.
- Heme <=> Heme O. Heme + H2O + trans,trans-Farnesyl diphosphate <=> Heme O + Diphosphate (R07411, EC 2.5.1.141). Catalysed by heme o synthase: NX02_27380.
- Heme O <=> Heme A. Heme O + H2O + 2 Acceptor <=> Heme A + 2 Reduced acceptor (R07412, EC 1.17.99.9). Catalysed by heme a synthase: NX02_14085.
- L-Proline <=> Hydroxyproline. L-Proline + 2-Oxoglutarate + Oxygen <=> Hydroxyproline + Succinate + CO2 (R01252, EC 1.14.11.2). Catalysed by prolyl 4-hydroxylase: NX02_12930, NX02_25630.
- Hydroxyproline <=> L-1-Pyrroline-3-hydroxy-5-carboxylate. Hydroxyproline + NAD+ <=> L-1-Pyrroline-3-hydroxy-5-carboxylate + NADH + H+ (R03291, EC 1.5.1.2). Catalysed by pyrroline-5-carboxylate reductase: NX02_09075.
- Hydroxyproline <=> L-1-Pyrroline-3-hydroxy-5-carboxylate. Hydroxyproline + NADP+ <=> L-1-Pyrroline-3-hydroxy-5-carboxylate + NADPH + H+ (R03293, EC 1.5.1.2). Catalysed by pyrroline-5-carboxylate reductase: NX02_09075.
- alpha-D-Ribose 1-phosphate <=> D-Ribose 5-phosphate (R01057, EC 5.4.2.2). Catalysed by phosphoglucomutase: NX02_14005.
- UMP <=> UTP. UTP + H2O <=> UMP + Diphosphate (R00662, EC 3.6.1.9, 3.6.1.-). Catalysed by nucleoside triphosphate diphosphatase: NX02_11070; nucleoside triphosphate pyrophosphatase: NX02_21770, NX02_25430.
- Thiamin diphosphate <=> Thiamin monophosphate. Thiamin diphosphate + H2O <=> Thiamin monophosphate + Orthophosphate (R00615, EC 3.6.1.-). Catalysed by ribosome biogenesis GTPase / thiamine phosphate phosphatase: NX02_03090.
- Thiamin diphosphate <=> Thiamin triphosphate. Thiamin diphosphate + ADP <=> Thiamin triphosphate + AMP (R11319, EC 2.7.4.3). Catalysed by adenylate kinase: NX02_20350.
- 1-Phosphatidyl-D-myo-inositol <=> Inositol 1-phosphate. 1-Phosphatidyl-D-myo-inositol + H2O <=> Inositol 1-phosphate + 1,2-Diacyl-sn-glycerol (R03332, EC 3.1.4.3). Catalysed by phospholipase C: NX02_19790.
- Inositol 1-phosphate <=> myo-Inositol. Inositol 1-phosphate + H2O <=> myo-Inositol + Orthophosphate (R01185, EC 3.1.3.25). Catalysed by myo-inositol-1(or 4)-monophosphatase: NX02_02000, NX02_23815, NX02_25215.
- Triacylated phosphatidyl-myo-inositol dimannoside <=> Triacylated phosphatidyl-myo-inositol trimannoside. GDP-D-mannose + Triacylated phosphatidyl-myo-inositol dimannoside <=> GDP + Triacylated phosphatidyl-myo-inositol trimannoside (R11994, EC 2.4.1.-). Catalysed by alpha-1,6-mannosyltransferase: NX02_17910.
- Menaquinone <=> Menaquinol. Menaquinone + H+ + NADH <=> Menaquinol + NAD+ (R02964, EC 1.6.5.2). Catalysed by NAD(P)H dehydrogenase (quinone): NX02_09085; NAD(P)H dehydrogenase (quinone): NX02_25540; NAD(P)H dehydrogenase (quinone): NX02_18000.
- 3,4-Dihydroxybenzoate <=> 4-Carboxy-2-hydroxymuconate semialdehyde. 3,4-Dihydroxybenzoate + Oxygen <=> 4-Carboxy-2-hydroxymuconate semialdehyde (R01632, EC 1.13.11.8). Catalysed by protocatechuate 4,5-dioxygenase, alpha chain: NX02_17505; protocatechuate 4,5-dioxygenase, beta chain: NX02_17500.
- 4-Hydroxybenzoate <=> 3,4-Dihydroxybenzoate. 4-Hydroxybenzoate + Oxygen + NADPH + H+ <=> 3,4-Dihydroxybenzoate + NADP+ + H2O (R01298, EC 1.14.13.2). Catalysed by p-hydroxybenzoate 3-monooxygenase: NX02_17490.
- 2-Polyprenyl-6-methoxyphenol <=> 2-Polyprenyl-6-methoxy-1,4-benzoquinone. 2-Polyprenyl-6-methoxyphenol + Oxygen <=> 2-Polyprenyl-6-methoxy-1,4-benzoquinone + H2O (R08773, EC 1.14.13.-). Catalysed by 2-octaprenyl-6-methoxyphenol hydroxylase: NX02_25945.
- 2-Polyprenyl-6-methoxy-1,4-benzoquinone <=> 2-Polyprenyl-3-methyl-6-methoxy-1,4-benzoquinone. 2-Polyprenyl-6-methoxy-1,4-benzoquinone + S-Adenosyl-L-methionine <=> 2-Polyprenyl-3-methyl-6-methoxy-1,4-benzoquinone + S-Adenosyl-L-homocysteine (R08774). Catalysed by demethylmenaquinone methyltransferase / 2-methoxy-6-polyprenyl-1,4-benzoquinol methylase: NX02_29765.
- 2-Polyprenyl-3-methyl-6-methoxy-1,4-benzoquinone <=> 2-Polyprenyl-3-methyl-5-hydroxy-6-methoxy-1,4-benzoquinone. 2-Polyprenyl-3-methyl-6-methoxy-1,4-benzoquinone + Reduced acceptor + Oxygen <=> 2-Polyprenyl-3-methyl-5-hydroxy-6-methoxy-1,4-benzoquinone + Acceptor + H2O (R08775, EC 1.14.13.-). Catalysed by 3-demethoxyubiquinol 3-hydroxylase: NX02_25035.
- Links Ubiquinol and Ubiquinone. 2 Ubiquinol + Oxygen + 4 H+ <=> 2 Ubiquinone + 2 H2O + 4 H+ (R11325, EC 7.1.1.7). Catalysed by cytochrome bd ubiquinol oxidase subunit I: NX02_12605; cytochrome bd ubiquinol oxidase subunit II: NX02_12610.
- Links Ubiquinol and Ubiquinone. 2 Ubiquinol + Oxygen + 8 H+ <=> 2 Ubiquinone + 2 H2O + 8 H+ (R11335, EC 7.1.1.3). Catalysed by cytochrome o ubiquinol oxidase subunit II: NX02_28390; cytochrome o ubiquinol oxidase subunit I: NX02_28395.
- meso-2,6-Diaminoheptanedioate <=> UDP-N-acetylmuramoyl-L-alanyl-gamma-D-glutamyl-meso-2,6-diaminopimelate. ATP + UDP-N-acetylmuramoyl-L-alanyl-D-glutamate + meso-2,6-Diaminoheptanedioate <=> ADP + Orthophosphate + UDP-N-acetylmuramoyl-L-alanyl-gamma-D-glutamyl-meso-2,6-diaminopimelate (R02788, EC 6.3.2.13). Catalysed by UDP-N-acetylmuramoyl-L-alanyl-D-glutamate--2,6-diaminopimelate ligase: NX02_00715.
- UDP-N-acetylmuramoyl-L-alanyl-gamma-D-glutamyl-meso-2,6-diaminopimelate <=> UDP-N-acetylmuramoyl-L-alanyl-D-glutamyl-6-carboxy-L-lysyl-D-alanyl-D-alanine. ATP + UDP-N-acetylmuramoyl-L-alanyl-gamma-D-glutamyl-meso-2,6-diaminopimelate + D-Alanyl-D-alanine <=> ADP + Orthophosphate + UDP-N-acetylmuramoyl-L-alanyl-D-glutamyl-6-carboxy-L-lysyl-D-alanyl-D-alanine (R04617, EC 6.3.2.10). Catalysed by UDP-N-acetylmuramoyl-tripeptide--D-alanyl-D-alanine ligase: NX02_00720.
- UDP-N-acetylmuramoyl-L-alanyl-D-glutamyl-6-carboxy-L-lysyl-D-alanyl-D-alanine <=> Undecaprenyl-diphospho-N-acetylmuramoyl-L-alanyl-D-glutamyl-meso-2,6-diaminopimeloyl-D-alanyl-D-alanine. UDP-N-acetylmuramoyl-L-alanyl-D-glutamyl-6-carboxy-L-lysyl-D-alanyl-D-alanine + di-trans,poly-cis-Undecaprenyl phosphate <=> UMP + Undecaprenyl-diphospho-N-acetylmuramoyl-L-alanyl-D-glutamyl-meso-2,6-diaminopimeloyl-D-alanyl-D-alanine (R05630, EC 2.7.8.13). Catalysed by phospho-N-acetylmuramoyl-pentapeptide-transferase: NX02_00725.
- Undecaprenyl-diphospho-N-acetylmuramoyl-L-alanyl-D-glutamyl-meso-2,6-diaminopimeloyl-D-alanyl-D-alanine <=> Undecaprenyl-diphospho-N-acetylmuramoyl-(N-acetylglucosamine)-L-alanyl-D-glutamyl-meso-2,6-diaminopimeloyl-D-alanyl-D-alanine. Undecaprenyl-diphospho-N-acetylmuramoyl-L-alanyl-D-glutamyl-meso-2,6-diaminopimeloyl-D-alanyl-D-alanine + UDP-N-acetyl-alpha-D-glucosamine <=> Undecaprenyl-diphospho-N-acetylmuramoyl-(N-acetylglucosamine)-L-alanyl-D-glutamyl-meso-2,6-diaminopimeloyl-D-alanyl-D-alanine + UDP (R05032, EC 2.4.1.227). Catalysed by UDP-N-acetylglucosamine--N-acetylmuramyl-(pentapeptide) pyrophosphoryl-undecaprenol N-acetylglucosamine transferase: NX02_00740.
- UDP-glucose <=> D-Glucose 1-phosphate. UDP-glucose + H2O <=> UMP + D-Glucose 1-phosphate (R00287, EC 3.6.1.9). Catalysed by nucleoside triphosphate diphosphatase: NX02_11070.
- Sucrose <=> D-Glucose + D-Fructose. Sucrose + H2O <=> D-Fructose + D-Glucose (R00801, EC 3.2.1.20). Catalysed by alpha-glucosidase: NX02_01750.
- alpha,alpha-Trehalose <=> D-Glucose. alpha,alpha-Trehalose + H2O <=> 2 D-Glucose (R00010, EC 3.2.1.28). Catalysed by alpha,alpha-trehalase: NX02_06940.
- UDP-glucose <=> alpha,alpha'-Trehalose 6-phosphate. UDP-glucose + alpha-D-Glucose 6-phosphate <=> UDP + alpha,alpha'-Trehalose 6-phosphate (R02737, EC 2.4.1.15). Catalysed by trehalose 6-phosphate synthase: NX02_23050.
- alpha,alpha'-Trehalose 6-phosphate <=> alpha,alpha-Trehalose. alpha,alpha'-Trehalose 6-phosphate + H2O <=> alpha,alpha-Trehalose + Orthophosphate (R02778, EC 3.1.3.12). Catalysed by trehalose 6-phosphate phosphatase: NX02_23040.
- UDP-glucose <=> Cellulose. UDP-glucose + Cellulose <=> UDP + Cellulose (R02889, EC 2.4.1.12). Catalysed by cellulose synthase (UDP-forming): NX02_16120.
- Cellobiose <=> D-Glucose. Cellobiose + H2O <=> 2 D-Glucose (R00306, EC 3.2.1.21). Catalysed by beta-glucosidase: NX02_01225, NX02_01230, NX02_06245, NX02_17245, NX02_18250, NX02_26545, NX02_28705; beta-glucosidase: NX02_18045.
- Cellulose <=> Cellodextrin. Cellulose + H2O <=> Cellulose + Cellodextrin (R11307, EC 3.2.1.4). Catalysed by endoglucanase: NX02_07570.
- Cellodextrin <=> Cellobiose. Cellodextrin + (n-2) H2O <=> (n-2) D-Glucose + Cellobiose (R02887, EC 3.2.1.21). Catalysed by beta-glucosidase: NX02_01225, NX02_01230, NX02_06245, NX02_17245, NX02_18250, NX02_26545, NX02_28705; beta-glucosidase: NX02_18045.
- Cellodextrin <=> Cellobiose (R11308, EC 3.2.1.4). Catalysed by endoglucanase: NX02_07570.
- beta-D-Glucoside <=> D-Glucose. beta-D-Glucoside + H2O <=> D-Glucose + ROH (R03527, EC 3.2.1.21). Catalysed by beta-glucosidase: NX02_01225, NX02_01230, NX02_06245, NX02_17245, NX02_18250, NX02_26545, NX02_28705; beta-glucosidase: NX02_18045.
- D-Glucuronolactone <=> D-Glucarate. D-Glucuronolactone + NAD+ + 2 H2O <=> D-Glucarate + NADH + H+ (R02957, EC 1.2.1.3). Catalysed by aldehyde dehydrogenase (NAD+): NX02_02480, NX02_22645.
- 5-Dehydro-4-deoxy-D-glucarate <=> 2,5-Dioxopentanoate. 5-Dehydro-4-deoxy-D-glucarate <=> 2,5-Dioxopentanoate + H2O + CO2 (R02279, EC 4.2.1.41). Catalysed by 5-dehydro-4-deoxyglucarate dehydratase: NX02_20065.
- O-Succinyl-L-homoserine <=> L-Homocysteine. O-Succinyl-L-homoserine + Hydrogen sulfide <=> L-Homocysteine + Succinate (R01288, EC 2.5.1.-). Catalysed by O-succinylhomoserine sulfhydrylase: NX02_08900.
- Indole-3-acetaldehyde <=> Indole-3-acetate. Indole-3-acetaldehyde + NAD+ + H2O <=> Indole-3-acetate + NADH + H+ (R02678, EC 1.2.1.3). Catalysed by aldehyde dehydrogenase (NAD+): NX02_02480, NX02_22645.
- 3-Indoleacetonitrile <=> Indole-3-acetate. 3-Indoleacetonitrile + 2 H2O <=> Indole-3-acetate + Ammonia (R03093, EC 3.5.5.1). Catalysed by nitrilase: NX02_11400.
- 4-Hydroxybenzoyl-CoA <=> 4-Hydroxybenzoate. 4-Hydroxybenzoyl-CoA + H2O <=> 4-Hydroxybenzoate + CoA (R01301, EC 3.1.2.23). Catalysed by 4-hydroxybenzoyl-CoA thioesterase: NX02_11380.
- L-Formylkynurenine <=> Formylanthranilate. L-Formylkynurenine + H2O <=> Formylanthranilate + L-Alanine (R03936, EC 3.7.1.3). Catalysed by kynureninase: NX02_10205.
- Anthranilate <=> L-Kynurenine. L-Kynurenine + H2O <=> Anthranilate + L-Alanine (R00987, EC 3.7.1.3). Catalysed by kynureninase: NX02_10205.
- 3-Hydroxyanthranilate <=> Cinnavalininate. 2 3-Hydroxyanthranilate + 4 Oxygen <=> Cinnavalininate + 2 Superoxide + 2 Hydrogen peroxide + 2 H+ (R02670, EC 1.11.1.6). Catalysed by catalase: NX02_00835, NX02_10960, NX02_12295, NX02_21570, NX02_24225.
- Nicotinate D-ribonucleotide <=> Deamino-NAD+. Deamino-NAD+ + H2O <=> AMP + Nicotinate D-ribonucleotide (R03004, EC 3.6.1.22, 3.6.1.9). Catalysed by NAD+ diphosphatase: NX02_24075; nucleoside triphosphate diphosphatase: NX02_11070.
- NAD+ <=> NADP+. ATP + NAD+ <=> ADP + NADP+ (R00104, EC 2.7.1.23). Catalysed by NAD+ kinase: NX02_10125.
- NAD+ <=> NADP+. NADPH + NAD+ <=> NADP+ + NADH (R00112, EC 1.6.1.1). Catalysed by NAD(P) transhydrogenase: NX02_13275.
- NAD+ <=> Nicotinamide. NAD+ + Histone N6-acetyl-L-lysine + H2O <=> Nicotinamide + Histone-L-lysine + O-Acetyl-ADP-ribose + H+ (R10633, EC 2.3.1.286). Catalysed by NAD-dependent protein deacetylase/lipoamidase: NX02_13350.
- NAD+ <=> Nicotinamide. NAD+ + Protein N6-acetyl-L-lysine + H2O <=> Nicotinamide + Protein lysine + O-Acetyl-ADP-ribose + H+ (R10634, EC 2.3.1.286). Catalysed by NAD-dependent protein deacetylase/lipoamidase: NX02_13350.
- NAD+ <=> NADP+. NADPH + NAD+ + H+ <=> NADP+ + NADH + H+ (R13176, EC 7.1.1.1). Catalysed by proton-translocating NAD(P)+ transhydrogenase subunit alpha: NX02_16250, NX02_16300; proton-translocating NAD(P)+ transhydrogenase subunit beta: NX02_16245.
